# Metabolic pathways - Pannonibacter phragmitetus (part 5 of 9)
KEGG pathway pphr01100
Organism: Pannonibacter phragmitetus (Prokaryotes > Bacteria > Alphaproteobacteria > Pannonibacter)
Projected from a reference pathway through KEGG orthologs, so not all of it need apply to this organism.

## NAD biosynthesis, tryptophan => quinolinate => NAD (module M00912, partly present)
(2) L-Formylkynurenine <=> L-Kynurenine. L-Formylkynurenine + H2O <=> Formate + L-Kynurenine (R01959, EC 3.5.1.9). Catalysed by arylformamidase: APZ00_02290.
(3) L-Kynurenine <=> 3-Hydroxy-L-kynurenine. Reaction R01960. No gene is listed for this step.
(4) 3-Hydroxy-L-kynurenine <=> 3-Hydroxyanthranilate. 3-Hydroxy-L-kynurenine + H2O <=> 3-Hydroxyanthranilate + L-Alanine (R02668, EC 3.7.1.3). Catalysed by kynureninase: APZ00_02305.
(5) 3-Hydroxyanthranilate <=> 2-Amino-3-carboxymuconate semialdehyde. 3-Hydroxyanthranilate + Oxygen <=> 2-Amino-3-carboxymuconate semialdehyde (R02665, EC 1.13.11.6). Catalysed by 3-hydroxyanthranilate 3,4-dioxygenase: APZ00_22240.
(6) 2-Amino-3-carboxymuconate semialdehyde <=> Quinolinate. Quinolinate + H2O <=> 2-Amino-3-carboxymuconate semialdehyde (R04293). Non-enzymatic.
(7) Quinolinate <=> Nicotinate D-ribonucleotide. Reaction R03348 (APZ00_00790), as in step 3 of module M00115.
(8) Nicotinate D-ribonucleotide <=> Deamino-NAD+. Reaction R03005 (APZ00_05800), as in step 4 of module M00115.
(9) Deamino-NAD+ <=> NAD+. Reaction R00189 (APZ00_22620), as in step 5 of module M00115.

## Ubiquinone biosynthesis, O2-independent, prokaryotes, chorismate (+ polyprenyl-PP) => ubiquinol (module M00989, partly present)
(1) Chorismate <=> 4-Hydroxybenzoate. Reaction R01302. No gene is listed for this step.
(2) 4-Hydroxybenzoate + all-trans-Polyprenyl diphosphate <=> 4-Hydroxy-3-polyprenylbenzoate. all-trans-Polyprenyl diphosphate + 4-Hydroxybenzoate <=> 4-Hydroxy-3-polyprenylbenzoate + Diphosphate (R05000, EC 2.5.1.39). Catalysed by 4-hydroxybenzoate polyprenyltransferase: APZ00_01175.
(3) 4-Hydroxy-3-polyprenylbenzoate <=> 2-Polyprenylphenol. 2-Polyprenylphenol + CO2 <=> 4-Hydroxy-3-polyprenylbenzoate (R04985, EC 4.1.1.98). Catalysed by 4-hydroxy-3-polyprenylbenzoate decarboxylase: APZ00_11685; flavin prenyltransferase: APZ00_11690.
(4) 2-Polyprenylphenol <=> 2-Polyprenyl-6-hydroxyphenol. 2-Polyprenylphenol + Prephenate + Acceptor <=> 2-Polyprenyl-6-hydroxyphenol + Phenylpyruvate + CO2 + Reduced acceptor (R13439, EC 1.97.1.15). Catalysed by 2-(all-trans-polyprenyl)phenol 6-hydroxylase (prephenate) UbiU: APZ00_12145; 2-(all-trans-polyprenyl)phenol 6-hydroxylase (prephenate) UbiV: APZ00_12140.
(5) 2-Polyprenyl-6-hydroxyphenol <=> 2-Polyprenyl-6-methoxyphenol. 2-Polyprenyl-6-hydroxyphenol + S-Adenosyl-L-methionine <=> 2-Polyprenyl-6-methoxyphenol + S-Adenosyl-L-homocysteine (R08769, EC 2.1.1.222). Catalysed by 2-polyprenyl-6-hydroxyphenyl methylase / 3-demethylubiquinone-9 3-methyltransferase: APZ00_08355.
(6) 2-Polyprenyl-6-methoxyphenol <=> 2-Methoxy-6-all-trans-polyprenyl-1,4-benzoquinol. 2-Polyprenyl-6-methoxyphenol + Prephenate + Acceptor <=> 2-Methoxy-6-all-trans-polyprenyl-1,4-benzoquinol + Phenylpyruvate + CO2 + Reduced acceptor (R13440, EC 1.97.1.15). Catalysed by 2-(all-trans-polyprenyl)phenol 6-hydroxylase (prephenate) UbiU: APZ00_12145; 2-(all-trans-polyprenyl)phenol 6-hydroxylase (prephenate) UbiV: APZ00_12140.
(7) 2-Methoxy-6-all-trans-polyprenyl-1,4-benzoquinol <=> 5-Methoxy-2-methyl-3-(all-trans-polyprenyl)benzene-1,4-diol. S-Adenosyl-L-methionine + 2-Methoxy-6-all-trans-polyprenyl-1,4-benzoquinol <=> S-Adenosyl-L-homocysteine + 5-Methoxy-2-methyl-3-(all-trans-polyprenyl)benzene-1,4-diol (R09737, EC 2.1.1.201). Catalysed by demethylmenaquinone methyltransferase / 2-methoxy-6-polyprenyl-1,4-benzoquinol methylase: APZ00_06250.
(8) 5-Methoxy-2-methyl-3-(all-trans-polyprenyl)benzene-1,4-diol <=> 3-Demethylubiquinol. 5-Methoxy-2-methyl-3-(all-trans-polyprenyl)benzene-1,4-diol + Prephenate + Acceptor <=> 3-Demethylubiquinol + Phenylpyruvate + CO2 + Reduced acceptor (R13441, EC 1.97.1.15). Catalysed by 2-(all-trans-polyprenyl)phenol 6-hydroxylase (prephenate) UbiU: APZ00_12145; 2-(all-trans-polyprenyl)phenol 6-hydroxylase (prephenate) UbiV: APZ00_12140.
(9) 3-Demethylubiquinol <=> Ubiquinol. S-Adenosyl-L-methionine + 3-Demethylubiquinol <=> S-Adenosyl-L-homocysteine + Ubiquinol (R12657, EC 2.1.1.64). Catalysed by 2-polyprenyl-6-hydroxyphenyl methylase / 3-demethylubiquinone-9 3-methyltransferase: APZ00_08355.

## De novo pyrimidine biosynthesis, glutamine (+ PRPP) => UMP (module M00051, partly present)
(1) L-Glutamine <=> Carbamoyl phosphate. 2 ATP + L-Glutamine + HCO3- + H2O <=> 2 ADP + Orthophosphate + L-Glutamate + Carbamoyl phosphate (R00575, EC 6.3.5.5). Catalysed by carbamoyl-phosphate synthase large subunit: APZ00_13855; carbamoyl-phosphate synthase small subunit: APZ00_13875.
(2) Carbamoyl phosphate <=> N-Carbamoyl-L-aspartate. Carbamoyl phosphate + L-Aspartate <=> Orthophosphate + N-Carbamoyl-L-aspartate (R01397, EC 2.1.3.2). Catalysed by aspartate carbamoyltransferase catalytic subunit: pyrB (APZ00_20040).
(3) N-Carbamoyl-L-aspartate <=> (S)-Dihydroorotate. (S)-Dihydroorotate + H2O <=> N-Carbamoyl-L-aspartate (R01993, EC 3.5.2.3). Catalysed by dihydroorotase: APZ00_00750, APZ00_07220, APZ00_20045.
(4) (S)-Dihydroorotate <=> Orotate. (S)-Dihydroorotate + Quinone <=> Orotate + Hydroquinone (R01868, EC 1.3.5.2). Catalysed by dihydroorotate dehydrogenase: APZ00_00435.
(5) Orotate + 5-Phospho-alpha-D-ribose 1-diphosphate <=> Orotidine 5'-phosphate. Orotidine 5'-phosphate + Diphosphate <=> Orotate + 5-Phospho-alpha-D-ribose 1-diphosphate (R01870, EC 2.4.2.10). Catalysed by orotate phosphoribosyltransferase: APZ00_22125.
(6) Orotidine 5'-phosphate <=> UMP. Orotidine 5'-phosphate <=> UMP + CO2 (R00965, EC 4.1.1.23). Catalysed by orotidine-5'-phosphate decarboxylase: APZ00_04710.

## Leucine degradation, leucine => acetoacetate + acetyl-CoA (module M00036, partly present)
(1) L-Leucine <=> 4-Methyl-2-oxopentanoate. L-Leucine + 2-Oxoglutarate <=> 4-Methyl-2-oxopentanoate + L-Glutamate (R01090, EC 2.6.1.42). Catalysed by branched-chain amino acid aminotransferase: APZ00_13550, APZ00_23495.
(2) 4-Methyl-2-oxopentanoate + Enzyme N6-(lipoyl)lysine => [Dihydrolipoyllysine-residue (2-methylpropanoyl)transferase] S-(3-methylbutanoyl)dihydrolipoyllysine. Reaction R07601 then R07602. No gene is listed for this step.
(3) [Dihydrolipoyllysine-residue (2-methylpropanoyl)transferase] S-(3-methylbutanoyl)dihydrolipoyllysine <=> 3-Methylbutanoyl-CoA + Enzyme N6-(dihydrolipoyl)lysine. Reaction R04097. No gene is listed for this step.
(4) Enzyme N6-(dihydrolipoyl)lysine <=> Enzyme N6-(lipoyl)lysine. Reaction R07618 (APZ00_05520, APZ00_18075), as in step 6 of module M00009.
(5) From the product of step 3: 3-Methylbutanoyl-CoA <=> 3-Methylcrotonyl-CoA. 3-Methylbutanoyl-CoA + FAD <=> 3-Methylcrotonyl-CoA + FADH2 (R04095, EC 1.3.8.4, 1.3.8.7). Catalysed by acyl-CoA dehydrogenase: APZ00_04235; isovaleryl-CoA dehydrogenase: APZ00_21155.
(6) 3-Methylcrotonyl-CoA <=> 3-Methylglutaconyl-CoA. ATP + 3-Methylcrotonyl-CoA + HCO3- <=> ADP + Orthophosphate + 3-Methylglutaconyl-CoA (R04138, EC 6.4.1.4). Catalysed by 3-methylcrotonyl-CoA carboxylase alpha subunit: APZ00_08010; 3-methylcrotonyl-CoA carboxylase beta subunit: APZ00_08020.
(7) 3-Methylglutaconyl-CoA <=> (S)-3-Hydroxy-3-methylglutaryl-CoA. (S)-3-Hydroxy-3-methylglutaryl-CoA <=> 3-Methylglutaconyl-CoA + H2O (R02085, EC 4.2.1.18). Catalysed by methylglutaconyl-CoA hydratase: APZ00_07995.
(8) (S)-3-Hydroxy-3-methylglutaryl-CoA <=> Acetoacetate. (S)-3-Hydroxy-3-methylglutaryl-CoA <=> Acetyl-CoA + Acetoacetate (R01360, EC 4.1.3.4). Catalysed by hydroxymethylglutaryl-CoA lyase: APZ00_06430, APZ00_08000.

## C5 isoprenoid biosynthesis, non-mevalonate pathway (module M00096, partly present)
(1) D-Glyceraldehyde 3-phosphate + Pyruvate <=> 1-Deoxy-D-xylulose 5-phosphate. Pyruvate + D-Glyceraldehyde 3-phosphate <=> 1-Deoxy-D-xylulose 5-phosphate + CO2 (R05636, EC 2.2.1.7). Catalysed by 1-deoxy-D-xylulose-5-phosphate synthase: APZ00_00615.
(2) 1-Deoxy-D-xylulose 5-phosphate <=> 2-C-Methyl-D-erythritol 4-phosphate. 2-C-Methyl-D-erythritol 4-phosphate + NADP+ <=> 1-Deoxy-D-xylulose 5-phosphate + NADPH + H+ (R05688, EC 1.1.1.267). Catalysed by 1-deoxy-D-xylulose-5-phosphate reductoisomerase: APZ00_17640.
(3) 2-C-Methyl-D-erythritol 4-phosphate <=> 4-(Cytidine 5'-diphospho)-2-C-methyl-D-erythritol. Reaction R05633. No gene is listed for this step.
(4) 4-(Cytidine 5'-diphospho)-2-C-methyl-D-erythritol <=> 2-Phospho-4-(cytidine 5'-diphospho)-2-C-methyl-D-erythritol. 4-(Cytidine 5'-diphospho)-2-C-methyl-D-erythritol + ATP <=> 2-Phospho-4-(cytidine 5'-diphospho)-2-C-methyl-D-erythritol + ADP (R05634, EC 2.7.1.148). Catalysed by 4-diphosphocytidyl-2-C-methyl-D-erythritol kinase: APZ00_15670.
(5) 2-Phospho-4-(cytidine 5'-diphospho)-2-C-methyl-D-erythritol <=> 2-C-Methyl-D-erythritol 2,4-cyclodiphosphate. Reaction R05637. No gene is listed for this step.
(6) 2-C-Methyl-D-erythritol 2,4-cyclodiphosphate <=> 1-Hydroxy-2-methyl-2-butenyl 4-diphosphate. 2-C-Methyl-D-erythritol 2,4-cyclodiphosphate + 2 Reduced ferredoxin <=> 1-Hydroxy-2-methyl-2-butenyl 4-diphosphate + H2O + 2 Oxidized ferredoxin (R08689, EC 1.17.7.1). Catalysed by (E)-4-hydroxy-3-methylbut-2-enyl-diphosphate synthase: ispG (APZ00_07685). Alternatively: 1-Hydroxy-2-methyl-2-butenyl 4-diphosphate + H2O + Oxidized flavodoxin <=> 2-C-Methyl-D-erythritol 2,4-cyclodiphosphate + Reduced flavodoxin (R10859, EC 1.17.7.3). Catalysed by (E)-4-hydroxy-3-methylbut-2-enyl-diphosphate synthase: ispG.
(7) 1-Hydroxy-2-methyl-2-butenyl 4-diphosphate <=> Isopentenyl diphosphate. 1-Hydroxy-2-methyl-2-butenyl 4-diphosphate + 2 Reduced ferredoxin + 2 H+ <=> Isopentenyl diphosphate + 2 Oxidized ferredoxin + H2O (R05884, EC 1.17.7.4). Catalysed by 4-hydroxy-3-methylbut-2-en-1-yl diphosphate reductase: ispH (APZ00_00940).
(8) Isopentenyl diphosphate <=> Dimethylallyl diphosphate. Reaction R01123. No gene is listed for this step.

## Xylene degradation, xylene => methylbenzoate (module M00537, partly present)
(1) p-Xylene <=> 4-Methylbenzyl alcohol. Reaction R05288. No gene is listed for this step.
(2) 4-Methylbenzyl alcohol <=> p-Tolualdehyde. 4-Methylbenzyl alcohol + NAD+ <=> p-Tolualdehyde + NADH + H+ (R05282, EC 1.1.1.90). Catalysed by aryl-alcohol dehydrogenase: APZ00_17790.
(3) p-Tolualdehyde <=> Toluate. p-Tolualdehyde + NADP+ + H2O <=> Toluate + NADPH + H+ (R05289, EC 1.2.1.28). Catalysed by benzaldehyde dehydrogenase (NAD): APZ00_17785.
(4) New starting compound: o-Xylene <=> 2-Methylbenzyl alcohol. Reaction R05442. No gene is listed for this step.
(5) 2-Methylbenzyl alcohol <=> 2-Methylbenzaldehyde. 2-Methylbenzyl alcohol + NAD+ <=> 2-Methylbenzaldehyde + NADH + H+ (R05348, EC 1.1.1.90). Catalysed by aryl-alcohol dehydrogenase: APZ00_17790.
(6) 2-Methylbenzaldehyde <=> o-Toluate. 2-Methylbenzaldehyde + NADP+ + H2O <=> o-Toluate + NADPH + H+ (R05663, EC 1.2.1.28). Catalysed by benzaldehyde dehydrogenase (NAD): APZ00_17785.
(7) New starting compound: m-Xylene <=> 3-Methylbenzyl alcohol. Reaction R05443. No gene is listed for this step.
(8) 3-Methylbenzyl alcohol <=> 3-Methylbenzaldehyde. 3-Methylbenzyl alcohol + NAD+ <=> 3-Methylbenzaldehyde + NADH + H+ (R05347, EC 1.1.1.90). Catalysed by aryl-alcohol dehydrogenase: APZ00_17790.
(9) 3-Methylbenzaldehyde <=> m-Methylbenzoate. 3-Methylbenzaldehyde + NADP+ + H2O <=> m-Methylbenzoate + NADPH + H+ (R05664, EC 1.2.1.28). Catalysed by benzaldehyde dehydrogenase (NAD): APZ00_17785.

## Pyridoxal phosphate biosynthesis, erythrose-4P => pyridoxal-P (module M00124, partly present)
(1) D-Erythrose 4-phosphate <=> 4-Phospho-D-erythronate. Reaction R01825. No gene is listed for this step.
(2) 4-Phospho-D-erythronate <=> 2-Oxo-3-hydroxy-4-phosphobutanoate. Reaction R04210. No gene is listed for this step.
(3) 2-Oxo-3-hydroxy-4-phosphobutanoate <=> O-Phospho-4-hydroxy-L-threonine. O-Phospho-4-hydroxy-L-threonine + 2-Oxoglutarate <=> 2-Oxo-3-hydroxy-4-phosphobutanoate + L-Glutamate (R05085, EC 2.6.1.52). Catalysed by phosphoserine aminotransferase: APZ00_09605.
(4) O-Phospho-4-hydroxy-L-threonine <=> 2-Amino-3-oxo-4-phosphonooxybutyrate. O-Phospho-4-hydroxy-L-threonine + NAD+ <=> 2-Amino-3-oxo-4-phosphonooxybutyrate + NADH + H+ (R05681, EC 1.1.1.262). Catalysed by 4-hydroxythreonine-4-phosphate dehydrogenase: pdxA (APZ00_18910).
(5) 2-Amino-3-oxo-4-phosphonooxybutyrate <=> 3-Amino-2-oxopropyl phosphate. 2-Amino-3-oxo-4-phosphonooxybutyrate <=> 3-Amino-2-oxopropyl phosphate + CO2 (R07406, EC 1.1.1.262). Catalysed by 4-hydroxythreonine-4-phosphate dehydrogenase: pdxA.
(6) 3-Amino-2-oxopropyl phosphate <=> Pyridoxine phosphate. 3-Amino-2-oxopropyl phosphate + 1-Deoxy-D-xylulose 5-phosphate <=> Pyridoxine phosphate + Orthophosphate + 2 H2O (R05838, EC 2.6.99.2). Catalysed by pyridoxine 5-phosphate synthase: APZ00_14635.
(7) Pyridoxine phosphate <=> Pyridoxal phosphate. Pyridoxine phosphate + Oxygen <=> Hydrogen peroxide + Pyridoxal phosphate (R00278, EC 1.4.3.5). Catalysed by pyridoxamine 5'-phosphate oxidase: APZ00_00570.

## Thiamine biosynthesis, prokaryotes, AIR (+ DXP/glycine) => TMP/TPP (module M00895, partly present)
(1) Sulfur-carrier protein <=> Adenylyl-[sulfur-carrier protein]. Reaction R07459. No gene is listed for this step.
(2) Adenylyl-[sulfur-carrier protein] <=> Thiocarboxy-[sulfur-carrier protein]. Reaction R07461. No gene is listed for this step.
(3) New starting compound: Glycine <=> Iminoglycine. Glycine + Oxygen <=> Iminoglycine + Hydrogen peroxide (R07463, EC 1.4.3.19). Catalysed by glycine oxidase: APZ00_04835, APZ00_23660.
(4) 1-Deoxy-D-xylulose 5-phosphate + Iminoglycine + Thiocarboxy-[sulfur-carrier protein] <=> 2-[(2R,5Z)-2-Carboxy-4-methylthiazol-5(2H)-ylidene]ethyl phosphate. 1-Deoxy-D-xylulose 5-phosphate + Iminoglycine + Thiocarboxy-[sulfur-carrier protein] <=> 2-[(2R,5Z)-2-Carboxy-4-methylthiazol-5(2H)-ylidene]ethyl phosphate + Sulfur-carrier protein + 2 H2O (R10247, EC 2.8.1.10). Catalysed by thiazole synthase: APZ00_04825.
(5) 2-[(2R,5Z)-2-Carboxy-4-methylthiazol-5(2H)-ylidene]ethyl phosphate <=> 2-(2-Carboxy-4-methylthiazol-5-yl)ethyl phosphate. Reaction R09977. No gene is listed for this step.
(6) New starting compound: Aminoimidazole ribotide <=> 4-Amino-2-methyl-5-(phosphooxymethyl)pyrimidine. Reaction R03472. No gene is listed for this step.
(7) 4-Amino-2-methyl-5-(phosphooxymethyl)pyrimidine <=> 4-Amino-5-hydroxymethyl-2-methylpyrimidine diphosphate. Reaction R04509 (APZ00_14820), as in step 3 of module M00899.
(8) 4-Amino-5-hydroxymethyl-2-methylpyrimidine diphosphate + 2-(2-Carboxy-4-methylthiazol-5-yl)ethyl phosphate <=> Thiamin monophosphate. 4-Amino-5-hydroxymethyl-2-methylpyrimidine diphosphate + 2-(2-Carboxy-4-methylthiazol-5-yl)ethyl phosphate <=> Thiamin monophosphate + Diphosphate + CO2 (R10712, EC 2.5.1.3). Catalysed by thiamine-phosphate pyrophosphorylase: APZ00_04820, APZ00_09460.
(9) Thiamin monophosphate <=> Thiamin diphosphate. ATP + Thiamin monophosphate <=> ADP + Thiamin diphosphate (R00617, EC 2.7.4.16). Catalysed by thiamine-monophosphate kinase: APZ00_22005.

## Tyrosine degradation, tyrosine => homogentisate (module M00044, partly present)
(1) L-Tyrosine <=> 3-(4-Hydroxyphenyl)pyruvate. L-Tyrosine + 2-Oxoglutarate <=> 3-(4-Hydroxyphenyl)pyruvate + L-Glutamate (R00734, EC 2.6.1.1, 2.6.1.9). Catalysed by aspartate aminotransferase: APZ00_13740; histidinol-phosphate aminotransferase: APZ00_07440.
(2) 3-(4-Hydroxyphenyl)pyruvate <=> Homogentisate. 3-(4-Hydroxyphenyl)pyruvate + Oxygen <=> Homogentisate + CO2 (R02521, EC 1.13.11.27). Catalysed by 4-hydroxyphenylpyruvate dioxygenase: APZ00_08855.
(3) Homogentisate <=> 4-Maleylacetoacetate. Homogentisate + Oxygen <=> 4-Maleylacetoacetate (R02519, EC 1.13.11.5). Catalysed by homogentisate 1,2-dioxygenase: APZ00_24015.
(4) 4-Maleylacetoacetate <=> 4-Fumarylacetoacetate. Reaction R03181. No gene is listed for this step.
(5) 4-Fumarylacetoacetate <=> Acetoacetate + Fumarate. Acetoacetate + Fumarate <=> 4-Fumarylacetoacetate + H2O (R01364, EC 3.7.1.2). Catalysed by fumarylacetoacetate (FAA) hydrolase: APZ00_24020.

## Purine degradation, xanthine => urea (module M00546, partly present)
(1) Xanthine <=> Urate. Reaction R02103 (APZ00_24940, APZ00_24945, APZ00_18825, APZ00_18820, APZ00_24950), as in step 7 of module M00958.
(2) Urate <=> 5-Hydroxyisourate. Reaction R02106 or R09514. No gene is listed for this step.
(3) 5-Hydroxyisourate <=> 5-Hydroxy-2-oxo-4-ureido-2,5-dihydro-1H-imidazole-5-carboxylate. 5-Hydroxyisourate + H2O <=> 5-Hydroxy-2-oxo-4-ureido-2,5-dihydro-1H-imidazole-5-carboxylate (R06601, EC 3.5.2.17). Catalysed by 5-hydroxyisourate hydrolase: APZ00_18830.
(4) 5-Hydroxy-2-oxo-4-ureido-2,5-dihydro-1H-imidazole-5-carboxylate <=> (S)-Allantoin. 5-Hydroxy-2-oxo-4-ureido-2,5-dihydro-1H-imidazole-5-carboxylate <=> (S)-Allantoin + CO2 (R06604, EC 4.1.1.97). Catalysed by 2-oxo-4-hydroxy-4-carboxy-5-ureidoimidazoline decarboxylase: APZ00_18785.
(5) (S)-Allantoin <=> Allantoate. (S)-Allantoin + H2O <=> Allantoate (R02425, EC 3.5.2.5). Catalysed by allantoinase: APZ00_15265.
(6) Allantoate <=> Urea. Reaction R02422. No gene is listed for this step.

## Betaine degradation, bacteria, betaine => pyruvate (module M00975, partly present)
(1) Betaine <=> N,N-Dimethylglycine. Reaction R13016. No gene is listed for this step.
(2) N,N-Dimethylglycine <=> Sarcosine. Reaction R01564 or R01565 or R13028. No gene is listed for this step.
(3) Sarcosine <=> Glycine. Sarcosine + H2O + Oxygen <=> Glycine + Formaldehyde + Hydrogen peroxide (R00610, EC 1.5.3.1). Catalysed by sarcosine oxidase, subunit alpha: APZ00_16470, APZ00_21025; sarcosine oxidase, subunit beta: APZ00_16480, APZ00_21035; sarcosine oxidase, subunit delta: APZ00_16475, APZ00_21030; sarcosine oxidase, subunit gamma: APZ00_16465, APZ00_21020. Alternatively: Sarcosine + Tetrahydrofolate + Oxygen <=> Glycine + 5,10-Methylenetetrahydrofolate + Hydrogen peroxide (R12967, EC 1.5.3.24). Catalysed by sarcosine oxidase, subunit alpha: APZ00_16470, APZ00_21025; sarcosine oxidase, subunit beta: APZ00_16480, APZ00_21035; sarcosine oxidase, subunit delta: APZ00_16475, APZ00_21030; sarcosine oxidase, subunit gamma: APZ00_16465, APZ00_21020.
(4) Glycine <=> L-Serine. Reaction R00945 (APZ00_03870, glyA), as in step 1 of module M00140.
(5) L-Serine <=> Pyruvate. L-Serine <=> Pyruvate + Ammonia (R00220, EC 4.3.1.17, 4.3.1.19). Catalysed by L-serine dehydratase: APZ00_21010; threonine dehydratase: APZ00_07920, APZ00_11890, APZ00_14845, APZ00_22090.

## Phenylalanine biosynthesis, chorismate => phenylpyruvate => phenylalanine (module M00024, partly present)
(1) Chorismate <=> Prephenate (R01715, EC 5.4.99.5). Catalysed by chorismate mutase: APZ00_06640; chorismate mutase / prephenate dehydratase: APZ00_07445.
(2) Prephenate <=> Phenylpyruvate. Prephenate <=> Phenylpyruvate + H2O + CO2 (R01373, EC 4.2.1.51). Catalysed by prephenate dehydratase: APZ00_05285; chorismate mutase / prephenate dehydratase: APZ00_07445.
(3) Phenylpyruvate <=> L-Phenylalanine. L-Phenylalanine + 2-Oxoglutarate <=> Phenylpyruvate + L-Glutamate (R00694, EC 2.6.1.1, 2.6.1.9). Catalysed by aspartate aminotransferase: APZ00_13740; histidinol-phosphate aminotransferase: APZ00_07440.

## GABA (gamma-Aminobutyrate) shunt (module M00027, partly present)
(1) L-Glutamate <=> 4-Aminobutanoate. Reaction R00261. No gene is listed for this step.
(2) 4-Aminobutanoate <=> Succinate semialdehyde. 4-Aminobutanoate + 2-Oxoglutarate <=> Succinate semialdehyde + L-Glutamate (R01648, EC 2.6.1.19). Catalysed by 4-aminobutyrate aminotransferase: APZ00_02445.
(3) Succinate semialdehyde <=> Succinate. Succinate semialdehyde + NAD+ + H2O <=> Succinate + NADH + H+ (R00713, EC 1.2.1.16). Catalysed by succinate-semialdehyde dehydrogenase / glutarate-semialdehyde dehydrogenase: gabD (APZ00_02450), gabD (APZ00_12470), APZ00_22250. Alternatively: Succinate semialdehyde + NADP+ + H2O <=> Succinate + NADPH + H+ (R00714, EC 1.2.1.16, 1.2.1.79). Catalysed by succinate-semialdehyde dehydrogenase / glutarate-semialdehyde dehydrogenase: gabD, APZ00_22250.

## CMP-KDO biosynthesis, ribulose-5P => CMP-KDO (module M00063, partly present)
(1) D-Ribulose 5-phosphate <=> D-Arabinose 5-phosphate. D-Arabinose 5-phosphate <=> D-Ribulose 5-phosphate (R01530, EC 5.3.1.13). Catalysed by arabinose-5-phosphate isomerase: APZ00_09170.
(2) D-Arabinose 5-phosphate <=> 3-Deoxy-D-manno-octulosonate 8-phosphate. 3-Deoxy-D-manno-octulosonate 8-phosphate + Orthophosphate <=> Phosphoenolpyruvate + D-Arabinose 5-phosphate + H2O (R03254, EC 2.5.1.55). Catalysed by 2-dehydro-3-deoxyphosphooctonate aldolase (KDO 8-P synthase): APZ00_18570.
(3) 3-Deoxy-D-manno-octulosonate 8-phosphate <=> 3-Deoxy-D-manno-octulosonate. Reaction R03350. No gene is listed for this step.
(4) 3-Deoxy-D-manno-octulosonate <=> CMP-3-deoxy-D-manno-octulosonate. CTP + 3-Deoxy-D-manno-octulosonate <=> Diphosphate + CMP-3-deoxy-D-manno-octulosonate (R03351, EC 2.7.7.38). Catalysed by 3-deoxy-manno-octulosonate cytidylyltransferase (CMP-KDO synthetase): APZ00_05290.

## Pantothenate biosynthesis, valine/L-aspartate => pantothenate (module M00119, partly present)
(1) L-Valine <=> 3-Methyl-2-oxobutanoic acid. Reaction R01214 (APZ00_13550, APZ00_23495), as in step 5 of module M00019.
(2) 3-Methyl-2-oxobutanoic acid <=> 2-Dehydropantoate. 5,10-Methylenetetrahydrofolate + 3-Methyl-2-oxobutanoic acid + H2O <=> Tetrahydrofolate + 2-Dehydropantoate (R01226, EC 2.1.2.11). Catalysed by 3-methyl-2-oxobutanoate hydroxymethyltransferase: APZ00_23600.
(3) 2-Dehydropantoate <=> (R)-Pantoate. Reaction R02472. No gene is listed for this step.
(4) New starting compound: L-Aspartate <=> beta-Alanine. Reaction R00489. No gene is listed for this step.
(5) (R)-Pantoate + beta-Alanine <=> Pantothenate. ATP + (R)-Pantoate + beta-Alanine <=> AMP + Diphosphate + Pantothenate (R02473, EC 6.3.2.1). Catalysed by pantoate--beta-alanine ligase: APZ00_23605.

## Isoleucine biosynthesis, pyruvate => 2-oxobutanoate (module M00535, partly present)
(1) Pyruvate <=> (R)-2-Methylmalate. Reaction R07399. No gene is listed for this step.
(2) (R)-2-Methylmalate <=> 2-Methylmaleate. (R)-2-Methylmalate <=> 2-Methylmaleate + H2O (R03896, EC 4.2.1.35). Catalysed by 3-isopropylmalate/(R)-2-methylmalate dehydratase large subunit: APZ00_06610; 3-isopropylmalate/(R)-2-methylmalate dehydratase small subunit: APZ00_06995.
(3) 2-Methylmaleate <=> D-erythro-3-Methylmalate. 2-Methylmaleate + H2O <=> D-erythro-3-Methylmalate (R03898, EC 4.2.1.35). Catalysed by 3-isopropylmalate/(R)-2-methylmalate dehydratase large subunit: APZ00_06610; 3-isopropylmalate/(R)-2-methylmalate dehydratase small subunit: APZ00_06995.
(4) D-erythro-3-Methylmalate <=> 2-Oxobutanoate. 2-Oxobutanoate + CO2 + NADH + H+ <=> D-erythro-3-Methylmalate + NAD+ (R00994, EC 1.1.1.85). Catalysed by 3-isopropylmalate dehydrogenase: APZ00_00475, APZ00_07915.

## Catechol ortho-cleavage, catechol => 3-oxoadipate (module M00568, partly present)
(1) Catechol <=> cis,cis-Muconate. Catechol + Oxygen <=> cis,cis-Muconate (R00817, EC 1.13.11.1). Catalysed by catechol 1,2-dioxygenase: APZ00_02530, APZ00_12195.
(2) cis,cis-Muconate <=> (S)-5-Oxo-2,5-dihydrofuran-2-acetate (R06989, EC 5.5.1.1). Catalysed by muconate cycloisomerase: APZ00_12205.
(3) (S)-5-Oxo-2,5-dihydrofuran-2-acetate <=> 2-Oxo-2,3-dihydrofuran-5-acetate. Reaction R06990. No gene is listed for this step.
(4) 2-Oxo-2,3-dihydrofuran-5-acetate <=> 3-Oxoadipate. 2-Oxo-2,3-dihydrofuran-5-acetate + H2O <=> 3-Oxoadipate (R02991, EC 3.1.1.24). Catalysed by 3-oxoadipate enol-lactonase: APZ00_22475.

## Hydroxyproline degradation, trans-4-hydroxy-L-proline => 2-oxoglutarate (module M00948, partly present)
(1) Hydroxyproline <=> cis-4-Hydroxy-D-proline (R03296, EC 5.1.1.8). Catalysed by 4-hydroxyproline epimerase: APZ00_24925.
(2) cis-4-Hydroxy-D-proline <=> 1-Pyrroline-4-hydroxy-2-carboxylate. Reaction R11428. No gene is listed for this step.
(3) 1-Pyrroline-4-hydroxy-2-carboxylate <=> 2,5-Dioxopentanoate. 1-Pyrroline-4-hydroxy-2-carboxylate + H2O <=> 2,5-Dioxopentanoate + Ammonia (R02280, EC 3.5.4.22). Catalysed by 1-pyrroline-4-hydroxy-2-carboxylate deaminase: APZ00_24915.
(4) 2,5-Dioxopentanoate <=> 2-Oxoglutarate. 2,5-Dioxopentanoate + NADP+ + H2O <=> 2-Oxoglutarate + NADPH + H+ (R00264, EC 1.2.1.26, 1.2.1.3). Catalysed by aldehyde dehydrogenase (NAD+): APZ00_02060, APZ00_23545; 2,5-dioxopentanoate dehydrogenase: APZ00_11920, APZ00_12530.

## Aerobactin biosynthesis, lysine => aerobactin (module M00918, partly present)
(1) L-Lysine <=> N6-Hydroxy-L-lysine. L-Lysine + Oxygen + NADPH + H+ <=> N6-Hydroxy-L-lysine + NADP+ + H2O (R00448, EC 1.14.13.59). Catalysed by lysine N6-hydroxylase: APZ00_04765.
(2) N6-Hydroxy-L-lysine <=> N6-Acetyl-N6-hydroxy-L-lysine. Acetyl-CoA + N6-Hydroxy-L-lysine <=> CoA + N6-Acetyl-N6-hydroxy-L-lysine (R03168, EC 2.3.1.102). Catalysed by acetyl CoA:N6-hydroxylysine acetyl transferase: APZ00_04755.
(3) N6-Acetyl-N6-hydroxy-L-lysine + Citrate <=> N2-Citryl-N6-acetyl-N6-hydroxy-L-lysine. Reaction R10090. No gene is listed for this step.
(4) N2-Citryl-N6-acetyl-N6-hydroxy-L-lysine <=> Aerobactin. N2-Citryl-N6-acetyl-N6-hydroxy-L-lysine + N6-Acetyl-N6-hydroxy-L-lysine + ATP <=> Aerobactin + AMP + Diphosphate (R10091, EC 6.3.2.39). Catalysed by aerobactin synthase: APZ00_04750.

## UDP-MurNAc biosynthesis, anhMurNAc => UDP-MurNAc (module M00996, partly present)
(1) 1,6-Anhydro-N-acetyl-beta-muramate <=> N-Acetylmuramic acid 6-phosphate. ATP + 1,6-Anhydro-N-acetyl-beta-muramate + H2O <=> ADP + N-Acetylmuramic acid 6-phosphate (R12755, EC 2.7.1.170). Catalysed by anhydro-N-acetylmuramic acid kinase: APZ00_02330.
(2) N-Acetylmuramic acid 6-phosphate <=> N-Acetylmuramate. Reaction R11785. No gene is listed for this step.
(3) N-Acetylmuramate <=> N-Acetylmuramic acid alpha-1-phosphate. N-Acetylmuramate + ATP <=> N-Acetylmuramic acid alpha-1-phosphate + ADP (R11024, EC 2.7.1.221). Catalysed by N-acetylmuramate 1-kinase: APZ00_05625.
(4) N-Acetylmuramic acid alpha-1-phosphate <=> UDP-N-acetylmuramate. N-Acetylmuramic acid alpha-1-phosphate + UTP <=> UDP-N-acetylmuramate + Diphosphate (R11025, EC 2.7.7.99). Catalysed by N-acetyl-alpha-D-muramate 1-phosphate uridylyltransferase: APZ00_05615.

## C10-C20 isoprenoid biosynthesis, bacteria (module M00364, partly present)
(1) Dimethylallyl diphosphate + Isopentenyl diphosphate <=> Geranyl diphosphate. Dimethylallyl diphosphate + Isopentenyl diphosphate <=> Diphosphate + Geranyl diphosphate (R01658, EC 2.5.1.1). Catalysed by farnesyl diphosphate synthase: APZ00_07420.
(2) Geranyl diphosphate + Isopentenyl diphosphate <=> trans,trans-Farnesyl diphosphate. Geranyl diphosphate + Isopentenyl diphosphate <=> Diphosphate + trans,trans-Farnesyl diphosphate (R02003, EC 2.5.1.10). Catalysed by farnesyl diphosphate synthase: APZ00_07420.
(3) trans,trans-Farnesyl diphosphate + Isopentenyl diphosphate <=> Geranylgeranyl diphosphate. Reaction R02061. No gene is listed for this step.

## Methionine degradation (module M00035, partly present)
(1) L-Methionine <=> S-Adenosyl-L-methionine. Orthophosphate + Diphosphate + S-Adenosyl-L-methionine <=> ATP + L-Methionine + H2O (R00177, EC 2.5.1.6). Catalysed by S-adenosylmethionine synthetase: APZ00_05060.
(2) S-Adenosyl-L-methionine <=> S-Adenosyl-L-homocysteine. Reaction R04858. No gene is listed for this step.
(3) S-Adenosyl-L-homocysteine <=> L-Homocysteine. S-Adenosyl-L-homocysteine + H2O <=> Adenosine + L-Homocysteine (R00192, EC 3.13.2.1). Catalysed by adenosylhomocysteinase: APZ00_05635.
(4) L-Serine + L-Homocysteine <=> L-Cystathionine. Reaction R01290. No gene is listed for this step.

## Galactose degradation, Leloir pathway, galactose => alpha-D-glucose-1P (module M00632, partly present)
(1) D-Galactose <=> alpha-D-Galactose (R10619, EC 5.1.3.3). Catalysed by aldose 1-epimerase: APZ00_03410, APZ00_25005.
(2) alpha-D-Galactose <=> alpha-D-Galactose 1-phosphate. Reaction R01092. No gene is listed for this step.
(3) alpha-D-Galactose 1-phosphate + UDP-glucose <=> UDP-alpha-D-galactose + D-Glucose 1-phosphate. Reaction R00955. No gene is listed for this step.
(4) UDP-alpha-D-galactose <=> UDP-glucose. UDP-glucose <=> UDP-alpha-D-galactose (R00291, EC 5.1.3.2). Catalysed by UDP-glucose 4-epimerase: APZ00_01025.

## Toluene degradation, toluene => benzoate (module M00538, partly present)
(1) Toluene <=> Benzyl alcohol. Reaction R02550. No gene is listed for this step.
(2) Benzyl alcohol <=> Benzaldehyde. Benzyl alcohol + NAD+ <=> Benzaldehyde + NADH + H+ (R01763, EC 1.1.1.90). Catalysed by aryl-alcohol dehydrogenase: APZ00_17790.
(3) Benzaldehyde <=> Benzoate. Benzaldehyde + NAD+ + H2O <=> Benzoate + NADH + H+ (R01419, EC 1.2.1.28). Catalysed by benzaldehyde dehydrogenase (NAD): APZ00_17785.

## Dimethylsulfoniopropionate (DMSP) degradation, demethylation pathway, DMSP => methanethiol (module M00990, partly present)
(1) S,S-Dimethyl-beta-propiothetin <=> 3-(Methylthio)propanoate. Reaction R10333. No gene is listed for this step.
(2) 3-(Methylthio)propanoate <=> 3-(Methylthio)propanoyl-CoA. Reaction R10820. No gene is listed for this step.
(3) 3-(Methylthio)propanoyl-CoA <=> 3-(Methylthio)acryloyl-CoA. 3-(Methylthio)propanoyl-CoA + Acceptor <=> 3-(Methylthio)acryloyl-CoA + Reduced acceptor (R11130, EC 1.3.99.41). Catalysed by 3-(methylsulfanyl)propanoyl-CoA dehydrogenase: APZ00_00355, APZ00_00590.
(4) 3-(Methylthio)acryloyl-CoA <=> Methanethiol + Acetaldehyde. 3-(Methylthio)acryloyl-CoA + 2 H2O <=> Acetaldehyde + Methanethiol + CoA + CO2 (R10936, EC 4.2.1.155). Catalysed by (methylthio)acryloyl-CoA hydratase: APZ00_03860, APZ00_05265.

## Further reactions
- 2-Hydroxymuconate <=> gamma-Oxalocrotonate (R03966, EC 5.3.2.6). Catalysed by 4-oxalocrotonate tautomerase: APZ00_11300.
- 2-Hydroxy-2,4-pentadienoate <=> 4-Hydroxy-2-oxopentanoate. 2-Hydroxy-2,4-pentadienoate + H2O <=> 4-Hydroxy-2-oxopentanoate (R02601, EC 4.2.1.80). Catalysed by 2-keto-4-pentenoate hydratase: APZ00_24150.
- 2-Hydroxy-5-methyl-cis,cis-muconate <=> 2-Oxo-5-methyl-cis-muconate (R05389, EC 5.3.2.6). Catalysed by 4-oxalocrotonate tautomerase: APZ00_11300.
- Pyruvate <=> Oxaloacetate. ATP + Pyruvate + HCO3- <=> ADP + Orthophosphate + Oxaloacetate (R00344, EC 6.4.1.1). Catalysed by pyruvate carboxylase: APZ00_08710.
- 2-Oxoglutarate <=> L-Glutamate. L-Glutamate + NADP+ + H2O <=> 2-Oxoglutarate + Ammonia + NADPH + H+ (R00248, EC 1.4.1.13). Catalysed by glutamate synthase (NADPH) large chain: APZ00_09205; glutamate synthase (NADPH) small chain: gltD (APZ00_09200).
